Reactions with no subsystem in Clostridium saccharolyticum WM1
Subsystem of EMBL GEMs Clostridium saccharolyticum WM1, a genome-scale metabolic model of Clostridium saccharolyticum WM1. It holds 20 reactions and 18 genes.

reaction | equation | compartment | EC | gene rule | PMID
ALCD2yi: Alcohol dehydrogenase (ethanol, NADP) | Acetaldehyde + H+ + Nicotinamide adenine dinucleotide phosphate - reduced -> Ethanol + Nicotinamide adenine dinucleotide phosphate | cytosol | 1.1.1.71 | WP_013271298.1 | -
ALCD3: Alcohol dehydrogenase (propanol) | Nicotinamide adenine dinucleotide + 1-Propanol <-> H+ + Nicotinamide adenine dinucleotide - reduced + Propanal | cytosol | 1.1.1.202 | WP_013272502.1 | -
ALCD4y: Alcohol dehydrogenase (butanol) NADP depnedent | Nicotinamide adenine dinucleotide phosphate + Butanol -> Butanal + H+ + Nicotinamide adenine dinucleotide phosphate - reduced | cytosol | 1.1.1, 1.1.1.-, 1.1.1.1 | WP_013271532.1 | -
ASR2: Arsenate reductase (thioredoxin) | Arsenate + Reduced thioredoxin -> Arsenite + H2O + Oxidized thioredoxin | cytosol | 1.20.4.4 | WP_013274158.1 | -
CMLDC: 4 carboxymuconolactone decarboxylase | 4-Carboxymuconolactone -> CO2 + H+ + 5-Oxo-4,5-dihydrofuran-2-acetate | cytosol | 4.1.1.44 | WP_013271908.1 | -
CYSTS_2: Cystathionine b synthase | L-Homocysteine + L-Serine -> H2O + L Cystathionine | cytosol | - | - | -
CYSTGL_1: Cystathionine g lyase | H2O + L Cystathionine -> 2-Oxobutanoate + L-Cysteine + Ammonium | cytosol | - | WP_013273544.1 | -
CYSLY3: Cysteine lyase (nadph) | L-Cysteine + H+ + Nicotinamide adenine dinucleotide phosphate - reduced -> L-Alanine + Hydrogen sulfide + Nicotinamide adenine dinucleotide phosphate | cytosol | - | WP_013271730.1 | -
Growth: Biomass reaction | 0.000215957 10-Formyltetrahydrofolate + 0.497466 L-Alanine + 0.000215957 S-Adenosyl-L-methionine + 0.286451 L-Arginine + 0.233442 L-Asparagine + 0.233442 L-Aspartate + 52.4155 ATP + 0.00504062 Calcium + 0.00504062 Chloride + 0.000557809 Coenzyme A + 9.68419e-05 Co2+ + 0.129292 CTP + 0.000686609 Cu2+ + 0.0886878 L-Cysteine + 0.0253397 DATP + 0.0261638 DCTP + 0.0261638 DGTP + 0.0253397 DTTP + 0.000215957 Flavin adenine dinucleotide oxidized + 0.00650293 Fe2+ + 0.00756142 Fe3+ + 0.254849 L-Glutamine + 0.254849 L-Glutamate + 0.59329 Glycine + 0.208303 GTP + 47.0666 H2O + 0.0917461 L-Histidine + 0.281354 L-Isoleucine + 0.189029 Potassium + 0.436303 L-Leucine + 0.332324 L-Lysine + 0.148832 L-Methionine + 0.00840103 Magnesium + 0.000215957 5,10-Methylenetetrahydrofolate + 0.000669178 Mn2+ + 9.68419e-05 Menaquinol 8 + 0.00177318 Nicotinamide adenine dinucleotide + 0.000432883 Nicotinamide adenine dinucleotide phosphate + 0.179414 L-Phenylalanine + 0.214074 L-Proline + 0.000215957 Pyridoxal 5'-phosphate + 0.000215957 Riboflavin + 0.208977 L-Serine + 0.004201 Sulfate + 0.000215957 5,6,7,8-Tetrahydrofolate + 0.000215957 Thiamine diphosphate + 0.245675 L-Threonine + 0.0550478 L-Tryptophan + 0.133541 L-Tyrosine + 0.0968419 Undecaprenyl-diphospho-N-acetylmuramoyl-(N-acetylglucosamine)-L-ala-D-glu-meso-2,6-diaminopimeloyl-D-ala-D-ala + 0.139553 UTP + 0.409798 L-Valine + 0.000330231 Zinc -> 52.2462 ADP + 52.2462 H+ + 52.242 Phosphate + 0.749462 Diphosphate | cytosol | - | - | -
SCYSSL_1: SCYSSL | 2 Reduced glutathione + S-Sulfo-L-cysteine <-> L-Cysteine + Oxidized glutathione + H+ + Sulfite | cytosol | - | - | -
DAPNH4T: LL-diaminopimelate aminotransferase | LL-2,6-Diaminoheptanedioate + 2-Oxoglutarate -> L-Glutamate + H+ + H2O + 2,3,4,5-Tetrahydrodipicolinate | cytosol | 2.6.1.83 | WP_013271973.1 | -
ECOAH5_2: 3 hydroxyacyl CoA dehydratase  3 hydroxydodecanoyl CoA | (S)-3-Hydroxydodecanoyl-CoA <-> H2O + Trans Dodec 2 enoyl CoA | cytosol | - | - | -
GTHPe_1: Glutathione peroxidase | Oxidized glutathione + 2 H2O <-> 2 Reduced glutathione + Hydrogen peroxide | extracellular space | - | WP_013273801.1 | -
KARA1i: Acetohydroxy acid isomeroreductase | (S)-2-Acetolactate + H+ + Nicotinamide adenine dinucleotide phosphate - reduced -> (R)-2,3-Dihydroxy-3-methylbutanoate + Nicotinamide adenine dinucleotide phosphate | cytosol | 1.1.1.86 | WP_013272871.1 | -
MMSAD1_1: Methylmalonate semialdehyde dehydrogenase | Coenzyme A + Nicotinamide adenine dinucleotide + 2R 2 Methyl 3 oxopropanoate -> CO2 + Nicotinamide adenine dinucleotide - reduced + Propanoyl-CoA | cytosol | - | WP_013274530.1 | -
NOX: NADH oxidase | H+ + Nicotinamide adenine dinucleotide - reduced + O2 -> Hydrogen peroxide + Nicotinamide adenine dinucleotide | cytosol | 1.6.3.3 | WP_013274661.1 and WP_013274662.1 | -
PGM_1: Phosphoglycerate mutase | 3-Phospho-D-glycerate <-> D-Glycerate 2-phosphate | cytosol | 5.4.2.12 | WP_013271549.1 or WP_013272557.1 | -
CPPPGOAN2_1: Oxygen Independent coproporphyrinogen-III oxidase | 2 S-Adenosyl-L-methionine + Coproporphyrinogen III + 2 Nicotinamide adenine dinucleotide phosphate - reduced + 2 Ferredoxin (oxidized form 4:2) -> 2 CO2 + 2 5'-Deoxyadenosine + 2 H+ + 2 L-Methionine + 2 Nicotinamide adenine dinucleotide phosphate + Protoporphyrinogen IX + 2 Ferredoxin (reduced form 4:2) | cytosol | - | WP_013271591.1 | -
FRNDPR2r_1: Ferredoxin : nadp reductase | H+ + Nicotinamide adenine dinucleotide - reduced + 2 Nicotinamide adenine dinucleotide phosphate + Ferredoxin (reduced form 4:2) -> Nicotinamide adenine dinucleotide + 2 Nicotinamide adenine dinucleotide phosphate - reduced + Ferredoxin (oxidized form 4:2) | cytosol | - | WP_013273553.1 | -
POR_2: Pyruvate synthase | Coenzyme A + Pyruvate + Ferredoxin (oxidized form 4:2) <-> Acetyl-CoA + CO2 + H+ + Ferredoxin (reduced form 4:2) | cytosol | - | WP_013272385.1 | -